fisetin_model (AndrasHartmann/OptPipe): Methionine Metabolism
Organism: an organism or community that the file does not name
9 reactions and 9 genes.

- Acetyl-CoA + L-Homoserine -> CoA + O Acetyl L homoserine C6H11NO4 in the cytoplasm. metX, encoded by metX.
- L-Cysteine + O Acetyl L homoserine C6H11NO4 -> H+ + Acetate + L-Cystathionine in the cytoplasm. metB, encoded by metB.
- H2O + L-Cystathionine <-> Pyruvate + Ammonia + L-Homocysteine in the cytoplasm. aecD, encoded by metC.
- 5-Methyltetrahydrofolate + L-Homocysteine <-> 5,6,7,8-Tetrahydrofolate + L-Methionine in the cytoplasm. metH, encoded by metH.
- ATP C10H12N5O13P3 + H2O + L-Methionine -> 2 H+ + Phosphate + Diphosphate + S-Adenosyl-L-methionine in the cytoplasm. metK, encoded by metK.
- H2O + S-Adenosyl-L-homocysteine <-> Adenosine + L-Homocysteine in the cytoplasm. sahH, encoded by ahcY.
- Hydrogen sulfide + O Acetyl L homoserine C6H11NO4 -> H+ + Acetate + L-Homocysteine in the cytoplasm. metY, encoded by metY.
- O Acetyl L homoserine C6H11NO4 + hcys -> Acetate + hma in the cytoplasm. metB 2, encoded by metB_2.
- H2O + hma -> Ammonia + 2-Oxobutanoate + hcys in the cytoplasm. aecD 2, encoded by aecD_2.